# Microbial metabolism in diverse environments - Streptomyces chengbuensis (part 2 of 2)
KEGG pathway sche01120
Organism: Streptomyces chengbuensis (Prokaryotes > Bacteria > Actinomycetota > Streptomyces)
Projected from a reference pathway through KEGG orthologs, so not all of it need apply to this organism.

Further reactions:
- D-Fructose 6-phosphate <=> D-Erythrose 4-phosphate. D-Fructose 6-phosphate + Orthophosphate <=> Acetyl phosphate + D-Erythrose 4-phosphate + H2O (R00761, EC 4.1.2.22). Catalysed by xylulose-5-phosphate/fructose-6-phosphate phosphoketolase: QRN89_02570.
- D-Fructose 6-phosphate <=> D-Fructose 1,6-bisphosphate. Diphosphate + D-Fructose 6-phosphate <=> Orthophosphate + D-Fructose 1,6-bisphosphate (R00764, EC 2.7.1.90). Catalysed by ATP-dependent phosphofructokinase / diphosphate-dependent phosphofructokinase: QRN89_04395, QRN89_08845, QRN89_24195.
- D-Ribose 5-phosphate <=> 5-Phospho-alpha-D-ribose 1-diphosphate. ATP + D-Ribose 5-phosphate <=> AMP + 5-Phospho-alpha-D-ribose 1-diphosphate (R01049, EC 2.7.6.1). Catalysed by ribose-phosphate pyrophosphokinase: QRN89_14220.
- L-Serine <=> 5,10-Methylenetetrahydromethanopterin. L-Serine + 5,6,7,8-Tetrahydromethanopterin <=> 5,10-Methylenetetrahydromethanopterin + Glycine + H2O (R09099, EC 2.1.2.1). Catalysed by glycine hydroxymethyltransferase: glyA.
- 2-Phospho-D-glycerate <=> 3-Phospho-D-glycerate (R01518, EC 5.4.2.11). Catalysed by 2,3-bisphosphoglycerate-dependent phosphoglycerate mutase: QRN89_16125.
- alpha-D-Glucose 6-phosphate <=> beta-D-Fructose 6-phosphate (R02740, EC 5.3.1.9). Catalysed by glucose-6-phosphate isomerase: pgi.
- Homogentisate <=> 4-Maleylacetoacetate. Homogentisate + Oxygen <=> 4-Maleylacetoacetate (R02519, EC 1.13.11.5). Catalysed by homogentisate 1,2-dioxygenase: QRN89_00300, hmgA (QRN89_06715).
- Maleylpyruvate <=> 3-Fumarylpyruvate (R03868, EC 5.2.1.4). Catalysed by maleylpyruvate isomerase: QRN89_07930.
- 4-Hydroxybenzoate <=> Phenol. 4-Hydroxybenzoate <=> Phenol + CO2 (R01238, EC 4.1.1.61). Catalysed by flavin prenyltransferase: QRN89_20125.
- 3,4-Dihydroxybenzoate <=> 3-Carboxy-cis,cis-muconate. 3,4-Dihydroxybenzoate + Oxygen <=> 3-Carboxy-cis,cis-muconate (R01631, EC 1.13.11.3). Catalysed by protocatechuate 3,4-dioxygenase, alpha subunit: QRN89_18415; protocatechuate 3,4-dioxygenase, beta subunit: pcaH (QRN89_18410).
- Formate <=> CO2. Formate + NAD+ <=> H+ + CO2 + NADH (R00519, EC 1.17.1.9). Catalysed by formate dehydrogenase major subunit: fdhF (QRN89_03640), fdh (QRN89_34200); formate dehydrogenase iron-sulfur subunit: QRN89_03645, QRN89_34195; formate dehydrogenase subunit delta: QRN89_03635; formate dehydrogenase subunit gamma: QRN89_03650.
- 4-Hydroxybenzoate <=> 3,4-Dihydroxybenzoate. 4-Hydroxybenzoate + Oxygen + NADPH + H+ <=> 3,4-Dihydroxybenzoate + NADP+ + H2O (R01298, EC 1.14.13.2). Catalysed by p-hydroxybenzoate 3-monooxygenase: QRN89_02125, QRN89_18430.
- 3-Hydroxybenzoate <=> 2,5-Dihydroxybenzoate. 3-Hydroxybenzoate + Oxygen + NADH + H+ <=> 2,5-Dihydroxybenzoate + NAD+ + H2O (R02589, EC 1.14.13.24). Catalysed by 3-hydroxybenzoate 6-monooxygenase: QRN89_26485.
- Formaldehyde <=> Formate. Formaldehyde + NAD+ + H2O <=> Formate + NADH + H+ (R00604, EC 1.2.1.46). Catalysed by glutathione-independent formaldehyde dehydrogenase: QRN89_17210.
- S-(Hydroxymethyl)glutathione <=> S-Formylglutathione. S-(Hydroxymethyl)glutathione + NAD+ <=> S-Formylglutathione + NADH + H+ (R06983, EC 1.1.1.284). Catalysed by S-(hydroxymethyl)glutathione dehydrogenase / alcohol dehydrogenase: QRN89_06685, QRN89_10155.
- D-Gluconic acid <=> 6-Phospho-D-gluconate. ATP + D-Gluconic acid <=> ADP + 6-Phospho-D-gluconate (R01737, EC 2.7.1.12). Catalysed by gluconokinase: QRN89_06520.
- L-Aspartate 4-semialdehyde <=> (2S,4S)-4-Hydroxy-2,3,4,5-tetrahydrodipicolinate. L-Aspartate 4-semialdehyde + Pyruvate <=> (2S,4S)-4-Hydroxy-2,3,4,5-tetrahydrodipicolinate + H2O (R10147, EC 4.3.3.7). Catalysed by 4-hydroxy-tetrahydrodipicolinate synthase: dapA (QRN89_07720), QRN89_23565, dapA (QRN89_25655).
- L-2,4-Diaminobutanoate <=> 1,3-Diaminopropane. L-2,4-Diaminobutanoate <=> 1,3-Diaminopropane + CO2 (R07650, EC 4.1.1.86). Catalysed by L-2,4-diaminobutyrate decarboxylase: QRN89_08220.
- Ectoine <=> 5-Hydroxyectoine. Ectoine + 2-Oxoglutarate + Oxygen <=> 5-Hydroxyectoine + Succinate + CO2 (R08050, EC 1.14.11.55). Catalysed by ectoine hydroxylase: thpD (QRN89_07615).
- 3-Hydroxypimeloyl-CoA <=> 3-Oxopimeloyl-CoA. 3-Hydroxypimeloyl-CoA + NAD+ <=> 3-Oxopimeloyl-CoA + NADH + H+ (R05305, EC 1.1.1.35). Catalysed by 3-hydroxyacyl-CoA dehydrogenase / enoyl-CoA hydratase / 3-hydroxybutyryl-CoA epimerase: QRN89_30970.
- 3-Oxopimeloyl-CoA <=> Glutaryl-CoA. 3-Oxopimeloyl-CoA + CoA <=> Glutaryl-CoA + Acetyl-CoA (R05586, EC 2.3.1.16). Catalysed by acetyl-CoA acyltransferase: QRN89_08300, QRN89_10215, QRN89_10350, QRN89_26790.
- Xanthine <=> Urate. Xanthine + NAD+ + H2O <=> Urate + NADH + H+ (R02103, EC 1.17.1.4). Catalysed by xanthine dehydrogenase YagR molybdenum-binding subunit: QRN89_30205, QRN89_32240; xanthine dehydrogenase YagS FAD-binding subunit: QRN89_30210, QRN89_32245; xanthine dehydrogenase YagT iron-sulfur-binding subunit: QRN89_30215, QRN89_32250.
- Urate <=> 5-Hydroxyisourate. Urate + Oxygen + H2O <=> 5-Hydroxyisourate + Hydrogen peroxide (R02106, EC 1.7.3.3). Catalysed by urate oxidase: pucL (QRN89_28120).
- 5-Hydroxyisourate <=> 5-Hydroxy-2-oxo-4-ureido-2,5-dihydro-1H-imidazole-5-carboxylate. 5-Hydroxyisourate + H2O <=> 5-Hydroxy-2-oxo-4-ureido-2,5-dihydro-1H-imidazole-5-carboxylate (R06601, EC 3.5.2.17). Catalysed by 5-hydroxyisourate hydrolase: uraH (QRN89_28115).
- 5-Hydroxy-2-oxo-4-ureido-2,5-dihydro-1H-imidazole-5-carboxylate <=> (S)-Allantoin. 5-Hydroxy-2-oxo-4-ureido-2,5-dihydro-1H-imidazole-5-carboxylate <=> (S)-Allantoin + CO2 (R06604, EC 4.1.1.97). Catalysed by 2-oxo-4-hydroxy-4-carboxy-5-ureidoimidazoline decarboxylase: QRN89_21460, uraD (QRN89_28110).
- (S)-Allantoin <=> Allantoate. (S)-Allantoin + H2O <=> Allantoate (R02425, EC 3.5.2.5). Catalysed by allantoinase: allB (QRN89_28295).
- Allantoate <=> (S)-Ureidoglycolate + Urea. Allantoate + H2O <=> (S)-Ureidoglycolate + Urea (R02422, EC 3.5.3.4). Catalysed by allantoicase: alc (QRN89_28300).
- Urea <=> HCO3- + Ammonia. Urea + 2 H2O <=> HCO3- + 2 Ammonia (R13420, EC 3.5.1.5). Catalysed by urease subunit alpha: QRN89_04435, QRN89_24730; urease subunit beta: QRN89_04440; urease subunit gamma: QRN89_04445; urease subunit gamma/beta: ureA (QRN89_24725).
- Ammonia <=> L-Glutamine. ATP + L-Glutamate + Ammonia <=> ADP + Orthophosphate + L-Glutamine (R00253, EC 6.3.1.2). Catalysed by glutamine synthetase: QRN89_05380, QRN89_06175, glnA (QRN89_09230), glnII (QRN89_09300), QRN89_09445.
- 1,3,7-Trimethyluric acid <=> 3,6,8-Trimethylallantoin. 1,3,7-Trimethyluric acid + Oxygen + 2 H2O <=> 3,6,8-Trimethylallantoin + CO2 + Hydrogen peroxide (R07981, EC 1.7.3.3). Catalysed by urate oxidase: pucL.
- Acrylic acid <=> Acrylamide. Acrylic acid + Ammonia <=> Acrylamide + H2O (R05551, EC 3.5.1.4). Catalysed by amidase: QRN89_28580, QRN89_32970.
- Acrylamide <=> Acrylonitrile. Acrylamide <=> Acrylonitrile + H2O (R05379, EC 4.2.1.84). Catalysed by nitrile hydratase subunit alpha: nthA (QRN89_13170).
- O-Succinyl-L-homoserine + Hydrogen sulfide <=> L-Homocysteine + Succinate (R01288, EC 2.5.1.48). Catalysed by cystathionine gamma-synthase: QRN89_01350, QRN89_21870.
- Anthranilate <=> Anthraniloyl-CoA. ATP + Anthranilate + CoA <=> AMP + Diphosphate + Anthraniloyl-CoA (R00982, EC 6.2.1.32). Catalysed by 2-aminobenzoate-CoA ligase: QRN89_26605.
- Anthraniloyl-CoA <=> 2-Amino-5-oxocyclohex-1-enecarbonyl-CoA. Anthraniloyl-CoA + Oxygen + 2 NADH + 2 H+ <=> 2-Amino-5-oxocyclohex-1-enecarbonyl-CoA + H2O + 2 NAD+ (R03998, EC 1.14.13.40). Catalysed by anthraniloyl-CoA monooxygenase: QRN89_26595.
- Anthraniloyl-CoA <=> 2-Amino-5-oxocyclohex-1-enecarbonyl-CoA. Anthraniloyl-CoA + Oxygen + 2 NADPH + 2 H+ <=> 2-Amino-5-oxocyclohex-1-enecarbonyl-CoA + H2O + 2 NADP+ (R03999, EC 1.14.13.40). Catalysed by anthraniloyl-CoA monooxygenase: QRN89_26595.
- Thiosulfate <=> Sulfite. Thiosulfate + Cyanide ion <=> Sulfite + Thiocyanate (R01931, EC 2.8.1.1). Catalysed by thiosulfate/3-mercaptopyruvate sulfurtransferase: QRN89_16345, QRN89_26140.
- Carbamoyl phosphate <=> Ammonia + CO2. ATP + Ammonia + HCO3- <=> ADP + Carbamoyl phosphate + H2O (R00150, EC 2.7.2.2). Catalysed by carbamate kinase: QRN89_26275.
- D-Glucose 1-phosphate <=> UDP-glucose. UTP + D-Glucose 1-phosphate <=> Diphosphate + UDP-glucose (R00289, EC 2.7.7.9). Catalysed by UTP--glucose-1-phosphate uridylyltransferase: galU (QRN89_14515).
- UDP-glucose <=> UDP-glucuronate. UDP-glucose + H2O + 2 NAD+ <=> UDP-glucuronate + 2 NADH + 2 H+ (R00286, EC 1.1.1.22). Catalysed by UDPglucose 6-dehydrogenase: QRN89_13770, QRN89_19270.
- O-Phospho-L-serine <=> L-Serine. O-Phospho-L-serine + H2O <=> L-Serine + Orthophosphate (R00582, EC 3.1.3.3). Catalysed by phosphoserine phosphatase: serB (QRN89_07310).
- Ethanol <=> Acetaldehyde. Ethanol + NAD+ <=> Acetaldehyde + NADH + H+ (R00754, EC 1.1.1.1). Catalysed by S-(hydroxymethyl)glutathione dehydrogenase / alcohol dehydrogenase: QRN89_06685, QRN89_10155; acetaldehyde dehydrogenase / alcohol dehydrogenase: adhE; alcohol dehydrogenase, propanol-preferring: QRN89_03465, QRN89_12205, QRN89_34585.
- D-Fructose 1-phosphate <=> Glycerone phosphate. D-Fructose 1-phosphate <=> Glycerone phosphate + D-Glyceraldehyde (R02568, EC 4.1.2.13). Catalysed by fructose-bisphosphate aldolase, class II: QRN89_02815, fbaA.
- alpha-D-Glucose <=> beta-D-Glucose (R01602, EC 5.1.3.3). Catalysed by aldose 1-epimerase: QRN89_18760.
- beta-D-Glucose <=> D-Glucono-1,5-lactone. beta-D-Glucose + NAD+ <=> D-Glucono-1,5-lactone + NADH + H+ (R01520, EC 1.1.1.47). Catalysed by glucose 1-dehydrogenase: QRN89_28425.
- D-Glucono-1,5-lactone <=> D-Gluconic acid. D-Glucono-1,5-lactone + H2O <=> D-Gluconic acid (R01519, EC 3.1.1.17). Catalysed by gluconolactonase: QRN89_34330.
- beta-D-Glucose <=> D-Glucono-1,5-lactone. beta-D-Glucose + NADP+ <=> D-Glucono-1,5-lactone + NADPH + H+ (R01521, EC 1.1.1.47). Catalysed by glucose 1-dehydrogenase: QRN89_28425.
- beta-D-Glucose <=> beta-D-Glucose 6-phosphate. ATP + beta-D-Glucose <=> ADP + beta-D-Glucose 6-phosphate (R01600, EC 2.7.1.2). Catalysed by glucokinase: QRN89_04070, QRN89_08880, QRN89_15915, QRN89_28455, QRN89_35050.
- beta-D-Glucose <=> beta-D-Glucose 6-phosphate. Polyphosphate + beta-D-Glucose <=> Polyphosphate + beta-D-Glucose 6-phosphate (R02187, EC 2.7.1.63). Catalysed by polyphosphate glucokinase: QRN89_22355.
- alpha-D-Glucose <=> alpha-D-Glucose 6-phosphate. ATP + alpha-D-Glucose <=> ADP + alpha-D-Glucose 6-phosphate (R01786, EC 2.7.1.2). Catalysed by glucokinase: QRN89_04070, QRN89_08880, QRN89_15915, QRN89_28455, QRN89_35050.
- alpha-D-Glucose <=> alpha-D-Glucose 6-phosphate. Polyphosphate + alpha-D-Glucose <=> Polyphosphate + alpha-D-Glucose 6-phosphate (R02189, EC 2.7.1.63). Catalysed by polyphosphate glucokinase: QRN89_22355.
- D-Glucose 1-phosphate <=> alpha-D-Glucose 6-phosphate (R00959, EC 5.4.2.2). Catalysed by phosphoglucomutase: pgm (QRN89_33230).
- Butanal <=> Butanoyl-CoA. Butanal + CoA + NAD+ <=> Butanoyl-CoA + NADH + H+ (R01172, EC 1.2.1.10). Catalysed by acetaldehyde dehydrogenase / alcohol dehydrogenase: adhE.
- Butanoyl-CoA <=> Crotonoyl-CoA. Butanoyl-CoA + NADP+ <=> Crotonoyl-CoA + NADPH + H+ (R09738, EC 1.3.1.86). Catalysed by crotonyl-CoA reductase: ccrA (QRN89_28735).
- myo-Inositol <=> 2,4,6/3,5-Pentahydroxycyclohexanone. myo-Inositol + NAD+ <=> 2,4,6/3,5-Pentahydroxycyclohexanone + NADH + H+ (R01183, EC 1.1.1.18). Catalysed by myo-inositol 2-dehydrogenase / D-chiro-inositol 1-dehydrogenase: QRN89_28360.
- 2,4,6/3,5-Pentahydroxycyclohexanone <=> 3D-3,5/4-Trihydroxycyclohexane-1,2-dione. 2,4,6/3,5-Pentahydroxycyclohexanone <=> 3D-3,5/4-Trihydroxycyclohexane-1,2-dione + H2O (R02782, EC 4.2.1.44). Catalysed by inosose dehydratase: QRN89_12190.
- 3D-3,5/4-Trihydroxycyclohexane-1,2-dione <=> 5-Deoxy-D-glucuronate. 3D-3,5/4-Trihydroxycyclohexane-1,2-dione + H2O <=> 5-Deoxy-D-glucuronate (R08603, EC 3.7.1.22). Catalysed by 3D-(3,5/4)-trihydroxycyclohexane-1,2-dione acylhydrolase (decyclizing): iolD (QRN89_12170).
- 5-Deoxy-D-glucuronate <=> 2-Deoxy-5-keto-D-gluconic acid (R08503, EC 5.3.1.30). Catalysed by 5-deoxy-glucuronate isomerase: iolB (QRN89_12175).
- 2-Deoxy-5-keto-D-gluconic acid <=> 2-Deoxy-5-keto-D-gluconic acid 6-phosphate. 2-Deoxy-5-keto-D-gluconic acid + ATP <=> 2-Deoxy-5-keto-D-gluconic acid 6-phosphate + ADP (R05661, EC 2.7.1.92). Catalysed by 5-dehydro-2-deoxygluconokinase: iolC (QRN89_12185).
- Benzoyl phosphate <=> Benzoate. Benzoyl phosphate + H2O <=> Benzoate + Orthophosphate (R01421, EC 3.6.1.7). Catalysed by acylphosphatase: QRN89_12915, QRN89_25030.
- Cholesterol <=> Cholest-4-en-3-one. Cholesterol + Oxygen <=> Cholest-4-en-3-one + Hydrogen peroxide (R01459, EC 1.1.3.6). Catalysed by cholesterol oxidase: QRN89_08910, QRN89_21085.
- Cholest-4-en-3-one <=> Delta4-Dafachronic acid. Cholest-4-en-3-one + 6 Reduced ferredoxin + 6 H+ + 3 Oxygen <=> Delta4-Dafachronic acid + 6 Oxidized ferredoxin + 4 H2O (R11357, EC 1.14.15.29). Catalysed by cholest-4-en-3-one 26-monooxygenase: QRN89_10355.
- Delta4-Dafachronic acid <=> (25S)-3-Oxocholest-4-en-26-oyl-CoA. ATP + Delta4-Dafachronic acid + CoA <=> AMP + Diphosphate + (25S)-3-Oxocholest-4-en-26-oyl-CoA (R10770, EC 6.2.1.42). Catalysed by 3-oxocholest-4-en-26-oate---CoA ligase: QRN89_02280.
- (25S)-3-Oxocholest-4-en-26-oyl-CoA <=> 3-Oxocholest-4,24-dien-26-oyl-CoA. (25S)-3-Oxocholest-4-en-26-oyl-CoA + Acceptor <=> 3-Oxocholest-4,24-dien-26-oyl-CoA + Reduced acceptor (R13463, EC 1.3.99.-). Catalysed by 3-oxocholest-4-en-26-oyl-CoA dehydrogenase alpha subunit: QRN89_02525, QRN89_17170; 3-oxocholest-4-en-26-oyl-CoA dehydrogenase beta subunit: QRN89_17160, QRN89_17895.
- (25R)-3-Oxocholest-4-en-26-oate <=> (25R)-3-Oxocholest-4-en-26-oyl-CoA. (25R)-3-Oxocholest-4-en-26-oate + ATP + CoA <=> (25R)-3-Oxocholest-4-en-26-oyl-CoA + AMP + Diphosphate (R13461, EC 6.2.1.42). Catalysed by 3-oxocholest-4-en-26-oate---CoA ligase: QRN89_02280.
- Pyridoxine <=> Pyridoxal. Pyridoxine + NADP+ <=> Pyridoxal + NADPH + H+ (R01708, EC 1.1.1.65). Catalysed by pyridoxine 4-dehydrogenase: QRN89_02070, QRN89_16205.
- Pyridoxamine <=> Pyridoxal. Pyridoxamine + H2O + Oxygen <=> Pyridoxal + Ammonia + Hydrogen peroxide (R01710, EC 1.4.3.5). Catalysed by pyridoxamine 5'-phosphate oxidase: QRN89_15240, pdxH (QRN89_15475).
- Pyridoxine <=> Pyridoxal. Pyridoxine + Oxygen <=> Pyridoxal + Hydrogen peroxide (R01711, EC 1.4.3.5). Catalysed by pyridoxamine 5'-phosphate oxidase: QRN89_15240, pdxH.
- L-Homoserine <=> O-Phospho-L-homoserine. ATP + L-Homoserine <=> ADP + O-Phospho-L-homoserine (R01771, EC 2.7.1.39). Catalysed by homoserine kinase: thrB (QRN89_23830).
- O-Phospho-L-homoserine <=> L-Threonine. O-Phospho-L-homoserine + H2O <=> L-Threonine + Orthophosphate (R01466, EC 4.2.3.1). Catalysed by threonine synthase: thrC (QRN89_15880), QRN89_22390, thrC (QRN89_23825).
- L-Threonine <=> Glycine. L-Threonine <=> Glycine + Acetaldehyde (R00751, EC 4.1.2.48). Catalysed by threonine aldolase: QRN89_03725, QRN89_04125.
- L-Homoserine <=> L-Aspartate 4-semialdehyde. L-Homoserine + NAD+ <=> L-Aspartate 4-semialdehyde + NADH + H+ (R01773, EC 1.1.1.3). Catalysed by homoserine dehydrogenase: QRN89_23820.
- L-Homoserine <=> L-Aspartate 4-semialdehyde. L-Homoserine + NADP+ <=> L-Aspartate 4-semialdehyde + NADPH + H+ (R01775, EC 1.1.1.3). Catalysed by homoserine dehydrogenase: QRN89_23820.
- 3-[(3aS,4S,7aS)-7a-Methyl-1,5-dioxo-octahydro-1H-inden-4-yl]propanoate <=> 3-[(3aS,4S,7aS)-7a-Methyl-1,5-dioxo-octahydro-1H-inden-4-yl]propanoyl-CoA. ATP + 3-[(3aS,4S,7aS)-7a-Methyl-1,5-dioxo-octahydro-1H-inden-4-yl]propanoate + CoA <=> AMP + Diphosphate + 3-[(3aS,4S,7aS)-7a-Methyl-1,5-dioxo-octahydro-1H-inden-4-yl]propanoyl-CoA (R10769, EC 6.2.1.41). Catalysed by HIP---CoA ligase: QRN89_15170.
- 3-[(3aS,4S,7aS)-7a-Methyl-1,5-dioxo-octahydro-1H-inden-4-yl]propanoyl-CoA <=> 3-[(3aS,4S,5R,7aS)-5-Hydroxy-7a-methyl-1-oxooctahydro-1H-inden-4-yl]propanoyl-CoA (R13475, EC 1.1.-.-). Catalysed by hydroxylacyl dehydrogenase: QRN89_08310.
- epsilon-Caprolactone <=> 6-Hydroxyhexanoic acid. epsilon-Caprolactone + H2O <=> 6-Hydroxyhexanoic acid (R03751, EC 3.1.1.17). Catalysed by gluconolactonase: QRN89_34330.
- N-Succinyl-LL-2,6-diaminoheptanedioate <=> LL-2,6-Diaminoheptanedioate. N-Succinyl-LL-2,6-diaminoheptanedioate + H2O <=> Succinate + LL-2,6-Diaminoheptanedioate (R02734, EC 3.5.1.18). Catalysed by succinyl-diaminopimelate desuccinylase: dapE (QRN89_22600).
- LL-2,6-Diaminoheptanedioate <=> meso-2,6-Diaminoheptanedioate (R02735, EC 5.1.1.7). Catalysed by diaminopimelate epimerase: dapF (QRN89_25875).
- meso-2,6-Diaminoheptanedioate <=> L-Lysine. meso-2,6-Diaminoheptanedioate <=> L-Lysine + CO2 (R00451, EC 4.1.1.20). Catalysed by diaminopimelate decarboxylase: QRN89_03375, QRN89_13925, lysA (QRN89_23815), lysA (QRN89_27870).
- L-Fuculose 1-phosphate <=> (S)-Lactaldehyde + Glycerone phosphate. L-Fuculose 1-phosphate <=> Glycerone phosphate + (S)-Lactaldehyde (R02262, EC 4.1.2.17). Catalysed by L-fuculose-phosphate aldolase: QRN89_07525.
- D-Fructose <=> D-Fructose 1-phosphate. Protein N(pi)-phospho-L-histidine + D-Fructose <=> Protein histidine + D-Fructose 1-phosphate (R03232, EC 2.7.1.202). Catalysed by fructose PTS system EIIBC or EIIC component: QRN89_14575.
- 2-Carboxy-2,5-dihydro-5-oxofuran-2-acetate <=> 2-Oxo-2,3-dihydrofuran-5-acetate. 2-Carboxy-2,5-dihydro-5-oxofuran-2-acetate <=> 2-Oxo-2,3-dihydrofuran-5-acetate + CO2 (R03470, EC 4.1.1.44). Catalysed by 3-oxoadipate enol-lactonase / 4-carboxymuconolactone decarboxylase: pcaD, pcaC.
- D-Allose 6-phosphate <=> D-Allulose 6-phosphate (R09030, EC 5.3.1.6). Catalysed by ribose 5-phosphate isomerase B: QRN89_11815.
- 3-Hydroxy-3-(4-methylpent-3-en-1-yl)glutaryl-CoA <=> 7-Methyl-3-oxo-6-octenoyl-CoA. 3-Hydroxy-3-(4-methylpent-3-en-1-yl)glutaryl-CoA <=> 7-Methyl-3-oxo-6-octenoyl-CoA + Acetate (R08090, EC 4.1.3.4). Catalysed by hydroxymethylglutaryl-CoA lyase: QRN89_12420.
- 7-Methyl-3-oxo-6-octenoyl-CoA <=> 5-Methylhex-4-enoyl-CoA + Acetyl-CoA. 7-Methyl-3-oxo-6-octenoyl-CoA + CoA <=> 5-Methylhex-4-enoyl-CoA + Acetyl-CoA (R08091, EC 2.3.1.16). Catalysed by acetyl-CoA acyltransferase: QRN89_08300, QRN89_10215, QRN89_10350, QRN89_26790.
- (2E)-5-Methylhexa-2,4-dienoyl-CoA <=> 3-Hydroxy-5-methylhex-4-enoyl-CoA. (2E)-5-Methylhexa-2,4-dienoyl-CoA + H2O <=> 3-Hydroxy-5-methylhex-4-enoyl-CoA (R08093, EC 4.2.1.17). Catalysed by enoyl-CoA hydratase: QRN89_24405; 3-hydroxyacyl-CoA dehydrogenase / enoyl-CoA hydratase / 3-hydroxybutyryl-CoA epimerase: QRN89_30970.
- 3-Hydroxy-5-methylhex-4-enoyl-CoA <=> 5-Methyl-3-oxo-4-hexenoyl-CoA. 3-Hydroxy-5-methylhex-4-enoyl-CoA + NAD+ <=> 5-Methyl-3-oxo-4-hexenoyl-CoA + NADH + H+ (R08094, EC 1.1.1.35). Catalysed by 3-hydroxyacyl-CoA dehydrogenase / enoyl-CoA hydratase / 3-hydroxybutyryl-CoA epimerase: QRN89_30970.
- 5-Methyl-3-oxo-4-hexenoyl-CoA <=> 3-Methylcrotonyl-CoA. 5-Methyl-3-oxo-4-hexenoyl-CoA + CoA <=> 3-Methylcrotonyl-CoA + Acetyl-CoA (R08095, EC 2.3.1.16). Catalysed by acetyl-CoA acyltransferase: QRN89_08300, QRN89_10215, QRN89_10350, QRN89_26790.
- O-Phospho-L-serine <=> 3-Phosphonooxypyruvate. O-Phospho-L-serine + 2-Oxoglutarate <=> 3-Phosphonooxypyruvate + L-Glutamate (R04173, EC 2.6.1.52). Catalysed by phosphoserine aminotransferase: serC (QRN89_15580).
- 2,3,4,5-Tetrahydrodipicolinate <=> (2S,4S)-4-Hydroxy-2,3,4,5-tetrahydrodipicolinate. 2,3,4,5-Tetrahydrodipicolinate + NAD+ + H2O <=> (2S,4S)-4-Hydroxy-2,3,4,5-tetrahydrodipicolinate + NADH + H+ (R04198, EC 1.17.1.8). Catalysed by 4-hydroxy-tetrahydrodipicolinate reductase: dapB (QRN89_25630).
- 2,3,4,5-Tetrahydrodipicolinate <=> (2S,4S)-4-Hydroxy-2,3,4,5-tetrahydrodipicolinate. 2,3,4,5-Tetrahydrodipicolinate + NADP+ + H2O <=> (2S,4S)-4-Hydroxy-2,3,4,5-tetrahydrodipicolinate + NADPH + H+ (R04199, EC 1.17.1.8). Catalysed by 4-hydroxy-tetrahydrodipicolinate reductase: dapB.
- 2,3,4,5-Tetrahydrodipicolinate <=> N-Succinyl-2-L-amino-6-oxoheptanedioate. Succinyl-CoA + 2,3,4,5-Tetrahydrodipicolinate + H2O <=> CoA + N-Succinyl-2-L-amino-6-oxoheptanedioate (R04365, EC 2.3.1.117). Catalysed by 2,3,4,5-tetrahydropyridine-2,6-dicarboxylate N-succinyltransferase: dapD (QRN89_07730).
- N-Succinyl-LL-2,6-diaminoheptanedioate <=> N-Succinyl-2-L-amino-6-oxoheptanedioate. N-Succinyl-LL-2,6-diaminoheptanedioate + 2-Oxoglutarate <=> N-Succinyl-2-L-amino-6-oxoheptanedioate + L-Glutamate (R04475, EC 2.6.1.17). Catalysed by acetylornithine/N-succinyldiaminopimelate aminotransferase: QRN89_05965; N-succinyldiaminopimelate aminotransferase: QRN89_18735.
- Parathion <=> Paraoxon. Parathion + [Reduced NADPH---hemoprotein reductase] + Oxygen <=> Paraoxon + [Oxidized NADPH---hemoprotein reductase] + Sulfur + H2O (R05259, EC 1.14.14.1). Catalysed by cytochrome P450 / NADPH-cytochrome P450 reductase: QRN89_34525.
- Chloroacetaldehyde <=> Chloroacetic acid. Chloroacetaldehyde + NAD+ + H2O <=> Chloroacetic acid + NADH + H+ (R05286, EC 1.2.1.3). Catalysed by aldehyde dehydrogenase (NAD+): QRN89_03795, QRN89_06690, QRN89_10310, QRN89_19445, QRN89_21715.
- trans-3-Chloro-2-propene-1-ol <=> trans-3-Chloroallyl aldehyde. trans-3-Chloro-2-propene-1-ol + NAD+ <=> trans-3-Chloroallyl aldehyde + NADH + H+ (R05233, EC 1.1.1.1). Catalysed by S-(hydroxymethyl)glutathione dehydrogenase / alcohol dehydrogenase: QRN89_06685, QRN89_10155; acetaldehyde dehydrogenase / alcohol dehydrogenase: adhE; alcohol dehydrogenase, propanol-preferring: QRN89_03465, QRN89_12205, QRN89_34585.
- trans-3-Chloroallyl aldehyde <=> trans-3-Chloroacrylic acid. trans-3-Chloroallyl aldehyde + H2O <=> trans-3-Chloroacrylic acid + 2 H+ (R05237, EC 1.2.1.3). Catalysed by aldehyde dehydrogenase (NAD+): QRN89_03795, QRN89_06690, QRN89_10310, QRN89_19445, QRN89_21715.
- cis-3-Chloro-2-propene-1-ol <=> cis-3-Chloroallyl aldehyde. cis-3-Chloro-2-propene-1-ol + NAD+ <=> cis-3-Chloroallyl aldehyde + NADH + H+ (R05234, EC 1.1.1.1). Catalysed by S-(hydroxymethyl)glutathione dehydrogenase / alcohol dehydrogenase: QRN89_06685, QRN89_10155; acetaldehyde dehydrogenase / alcohol dehydrogenase: adhE; alcohol dehydrogenase, propanol-preferring: QRN89_03465, QRN89_12205, QRN89_34585.
- cis-3-Chloroallyl aldehyde <=> cis-3-Chloroacrylic acid. cis-3-Chloroallyl aldehyde + H2O <=> cis-3-Chloroacrylic acid + 2 H+ (R05238, EC 1.2.1.3). Catalysed by aldehyde dehydrogenase (NAD+): QRN89_03795, QRN89_06690, QRN89_10310, QRN89_19445, QRN89_21715.
- 2,4-Dichlorophenol <=> 3,5-Dichlorocatechol. 2,4-Dichlorophenol + Oxygen + NADPH + H+ <=> 3,5-Dichlorocatechol + NADP+ + H2O (R03997, EC 1.14.13.20). Catalysed by 2,4-dichlorophenol 6-monooxygenase: QRN89_34630.
- Benzoylacetyl-CoA <=> Benzoyl-CoA. Benzoylacetyl-CoA + CoA <=> Benzoyl-CoA + Acetyl-CoA (R05506, EC 2.3.1.16). Catalysed by acetyl-CoA acyltransferase: QRN89_08300, QRN89_10215, QRN89_10350, QRN89_26790.
- 3-(3-Hydroxyphenyl)propanoic acid <=> 3-(2,3-Dihydroxyphenyl)propanoate. 3-(3-Hydroxyphenyl)propanoic acid + Oxygen + NADH + H+ <=> 3-(2,3-Dihydroxyphenyl)propanoate + H2O + NAD+ (R06786, EC 1.14.13.127). Catalysed by 3-(3-hydroxy-phenyl)propionate hydroxylase: QRN89_34495.
- Phenylpropanoate <=> cis-3-(Carboxy-ethyl)-3,5-cyclo-hexadiene-1,2-diol. Phenylpropanoate + Oxygen + NADH + H+ <=> cis-3-(Carboxy-ethyl)-3,5-cyclo-hexadiene-1,2-diol + NAD+ (R06782, EC 1.14.12.19). Catalysed by 3-phenylpropionate/trans-cinnamate dioxygenase ferredoxin reductase component: QRN89_08785, QRN89_11055, QRN89_31965; 3-phenylpropionate/trans-cinnamate dioxygenase ferredoxin component: QRN89_07770.
- 4-Chlorophenol <=> 4-Chlorocatechol. 4-Chlorophenol + Oxygen + NADPH + H+ <=> 4-Chlorocatechol + NADP+ + H2O (R05441, EC 1.14.13.20). Catalysed by 2,4-dichlorophenol 6-monooxygenase: QRN89_34630.
- Urea-1-carboxylate <=> CO2. Urea-1-carboxylate + H2O <=> 2 CO2 + 2 Ammonia (R00005, EC 3.5.1.54). Catalysed by allophanate hydrolase: atzF (QRN89_33415).
- Limonene-1,2-epoxide <=> Limonene-1,2-diol. Limonene-1,2-epoxide + H2O <=> Limonene-1,2-diol (R05784, EC 3.3.2.8). Catalysed by limonene-1,2-epoxide hydrolase: QRN89_00275.
- 1-Hydroxymethylnaphthalene <=> 1-Naphthaldehyde. 1-Hydroxymethylnaphthalene + NAD+ <=> 1-Naphthaldehyde + NADH + H+ (R06917, EC 1.1.1.1). Catalysed by S-(hydroxymethyl)glutathione dehydrogenase / alcohol dehydrogenase: QRN89_06685, QRN89_10155; acetaldehyde dehydrogenase / alcohol dehydrogenase: adhE; alcohol dehydrogenase, propanol-preferring: QRN89_03465, QRN89_12205, QRN89_34585.
- (2-Naphthyl)methanol <=> 2-Naphthaldehyde. (2-Naphthyl)methanol + NAD+ <=> 2-Naphthaldehyde + NADH + H+ (R06927, EC 1.1.1.1). Catalysed by S-(hydroxymethyl)glutathione dehydrogenase / alcohol dehydrogenase: QRN89_06685, QRN89_10155; acetaldehyde dehydrogenase / alcohol dehydrogenase: adhE; alcohol dehydrogenase, propanol-preferring: QRN89_03465, QRN89_12205, QRN89_34585.
- Phenylacetonitrile <=> 2-Phenylacetamide. Phenylacetonitrile + H2O <=> 2-Phenylacetamide (R07854, EC 4.2.1.84). Catalysed by nitrile hydratase subunit alpha: nthA.
- 2-Phenylacetamide <=> Phenylacetic acid. 2-Phenylacetamide + H2O <=> Phenylacetic acid + Ammonia (R02540, EC 3.5.1.4). Catalysed by amidase: QRN89_28580, QRN89_32970.
- Bromoxynil <=> 3,5-Dibromo-4-hydroxybenzamide. Bromoxynil + H2O <=> 3,5-Dibromo-4-hydroxybenzamide (R07780, EC 4.2.1.84). Catalysed by nitrile hydratase subunit alpha: nthA.
- Benzonitrile <=> Benzamide. Benzonitrile + H2O <=> Benzamide (R05596, EC 4.2.1.84). Catalysed by nitrile hydratase subunit alpha: nthA.
- Benzamide <=> Benzoate. Benzamide + H2O <=> Benzoate + Ammonia (R05590, EC 3.5.1.4). Catalysed by amidase: QRN89_28580, QRN89_32970.
- Trinitrotoluene <=> 4-Hydroxylamino-2,6-dinitrotoluene. Trinitrotoluene + 2 NADPH + 2 H+ <=> 4-Hydroxylamino-2,6-dinitrotoluene + 2 NADP+ + H2O (R08014, EC 1.-.-.-). Catalysed by N-ethylmaleimide reductase: QRN89_07620.
- 2,4-Diamino-6-nitrotoluene <=> 2,4-Diamino-6-hydroxylaminotoluene (R08034, EC 1.12.99.6). Catalysed by hydrogenase large subunit: QRN89_03050; hydrogenase small subunit: QRN89_03055.
- Trinitrotoluene <=> 4-Hydroxylamino-2,6-dinitrotoluene. Trinitrotoluene + 2 NADH + 2 H+ <=> 4-Hydroxylamino-2,6-dinitrotoluene + 2 NAD+ + H2O (R08017, EC 1.-.-.-). Catalysed by N-ethylmaleimide reductase: QRN89_07620.
- Trinitrotoluene <=> 2-Hydroxylamino-4,6-dinitrotoluene. Trinitrotoluene + 2 NADH + 2 H+ <=> 2-Hydroxylamino-4,6-dinitrotoluene + 2 NAD+ + H2O (R08042, EC 1.-.-.-). Catalysed by N-ethylmaleimide reductase: QRN89_07620.
- (4S)-Limonene-1,2-epoxide <=> (1R,2R,4S)-Limonene-1,2-diol. (4S)-Limonene-1,2-epoxide + H2O <=> (1R,2R,4S)-Limonene-1,2-diol (R09387, EC 3.3.2.8). Catalysed by limonene-1,2-epoxide hydrolase: QRN89_00275.
- 1D-chiro-Inositol <=> 1-Keto-D-chiro-inositol. 1D-chiro-Inositol + NAD+ <=> 1-Keto-D-chiro-inositol + NADH + H+ (R09951, EC 1.1.1.369). Catalysed by myo-inositol 2-dehydrogenase / D-chiro-inositol 1-dehydrogenase: QRN89_28360.
- Methanesulfonic acid <=> Sulfite. Methanesulfonic acid + Reduced FMN + Oxygen <=> FMN + Sulfite + H2O + Formaldehyde (R10206, EC 1.14.14.34, 1.14.14.5). Catalysed by FMN reductase: QRN89_18240, ssuE (QRN89_35240); alkanesulfonate monooxygenase: QRN89_35250.
- 3,24-Dioxocholest-4-en-26-oyl-CoA <=> 3-Oxochol-4-en-24-oyl-CoA. 3,24-Dioxocholest-4-en-26-oyl-CoA + CoA <=> 3-Oxochol-4-en-24-oyl-CoA + Propanoyl-CoA (R13467, EC 2.3.1.16). Catalysed by acetyl-CoA acyltransferase: QRN89_08300, QRN89_10215, QRN89_10350, QRN89_26790.
- (22S)-Hydroxy-3-oxochol-4-en-24-oyl-CoA <=> 3,22-Dioxochol-4-en-24-oyl-CoA. (22S)-Hydroxy-3-oxochol-4-en-24-oyl-CoA + NAD+ <=> 3,22-Dioxochol-4-en-24-oyl-CoA + NADH + H+ (R13470, EC 1.1.1.-). Catalysed by (22S)-hydroxy-3-oxochol-4-en-24-oyl-CoA dehydrogenase: QRN89_10150.
- 3,22-Dioxochol-4-en-24-oyl-CoA <=> 3-Oxopregnene-20-carboxyl-CoA. 3,22-Dioxochol-4-en-24-oyl-CoA + CoA <=> 3-Oxopregnene-20-carboxyl-CoA + Acetyl-CoA (R13471, EC 2.3.1.16). Catalysed by acetyl-CoA acyltransferase: QRN89_08300, QRN89_10215, QRN89_10350, QRN89_26790.
- 3-Oxo-4,17-pregnadiene-20-carboxyl-CoA <=> 17-Hydroxy-3-oxo-4-pregnene-20-carboxyl-CoA. 3-Oxo-4,17-pregnadiene-20-carboxyl-CoA + H2O <=> 17-Hydroxy-3-oxo-4-pregnene-20-carboxyl-CoA (R13473, EC 4.2.1.-). Catalysed by 3-oxo-4,17-pregnadiene-20-carboxyl-CoA hydratase alpha subunit: QRN89_17165; 3-oxo-4,17-pregnadiene-20-carboxyl-CoA hydratase beta subunit: QRN89_17155.
- 17-Hydroxy-3-oxo-4-pregnene-20-carboxyl-CoA <=> Androstenedione. 17-Hydroxy-3-oxo-4-pregnene-20-carboxyl-CoA <=> Androstenedione + Propanoyl-CoA (R13474, EC 4.1.3.-). Catalysed by 17-hydroxy-3-oxo-4-pregnene-20-carboxyl-CoA lyase: QRN89_17150.
- (2E)-3-[(3aS,4S,5R,7aS)-5-Hydroxy-7a-methyl-1-oxooctahydro-1H-inden-4-yl]prop-2-enoyl-CoA <=> 3-[(3aS,4S,5R,7aS)-5-Hydroxy-7a-methyl-1-oxooctahydro-1H-inden-4-yl]-3-hydroxypropanoyl-CoA. (2E)-3-[(3aS,4S,5R,7aS)-5-Hydroxy-7a-methyl-1-oxooctahydro-1H-inden-4-yl]prop-2-enoyl-CoA + H2O <=> 3-[(3aS,4S,5R,7aS)-5-Hydroxy-7a-methyl-1-oxooctahydro-1H-inden-4-yl]-3-hydroxypropanoyl-CoA (R13477, EC 4.2.1.-). Catalysed by enoyl-CoA hydratase: QRN89_06645.
- 3-[(3aS,4S,5R,7aS)-5-Hydroxy-7a-methyl-1-oxooctahydro-1H-inden-4-yl]-3-oxopropanoyl-CoA <=> (3aS,4S,5R,7aS)-5-Hydroxy-7a-methyl-1-oxooctahydro-1H-indene-4-carboxyl-CoA + Acetyl-CoA. 3-[(3aS,4S,5R,7aS)-5-Hydroxy-7a-methyl-1-oxooctahydro-1H-inden-4-yl]-3-oxopropanoyl-CoA + CoA <=> (3aS,4S,5R,7aS)-5-Hydroxy-7a-methyl-1-oxooctahydro-1H-indene-4-carboxyl-CoA + Acetyl-CoA (R13479, EC 2.3.1.16). Catalysed by acetyl-CoA acyltransferase: QRN89_08300, QRN89_10215, QRN89_10350, QRN89_26790.
- (3aS,4S,5R,7aS)-5-Hydroxy-7a-methyl-1-oxooctahydro-1H-indene-4-carboxyl-CoA <=> (7aS)-7a-Methyl-1,5-dioxo-2,3,5,6,7,7a-hexahydro-1H-indene-4-carboxyl-CoA (R13480). Catalysed by hydroxylacyl dehydrogenase: QRN89_08310; acyl-CoA dehydrogenase: QRN89_08285.
- (3R)-2-(2-carboxyethyl)-3-methyl-6-oxocyclohex-1-ene-1-carboxyl-CoA <=> 9-Carboxy-6-methyl-3,7-dioxononanoyl-CoA. (3R)-2-(2-carboxyethyl)-3-methyl-6-oxocyclohex-1-ene-1-carboxyl-CoA + H2O <=> 9-Carboxy-6-methyl-3,7-dioxononanoyl-CoA (R13482, EC 4.1.-.-). Catalysed by COCHEA-CoA hydrolase alpha subunit: QRN89_08275; COCHEA-CoA hydrolase beta subunit: QRN89_08280.
- 9-Carboxy-6-methyl-3,7-dioxononanoyl-CoA <=> 7-Carboxy-4-methyl-5-oxoheptanoyl-CoA. 9-Carboxy-6-methyl-3,7-dioxononanoyl-CoA + CoA <=> 7-Carboxy-4-methyl-5-oxoheptanoyl-CoA + Acetyl-CoA (R13483, EC 2.3.1.16). Catalysed by acetyl-CoA acyltransferase: QRN89_08300, QRN89_10215, QRN89_10350, QRN89_26790.
- Guanidine <=> Carboxyguanidine. ATP + Guanidine + HCO3- <=> ADP + Orthophosphate + Carboxyguanidine (R13626, EC 6.3.4.26). Catalysed by urea/guanidine carboxylase: uca (QRN89_33420).
- Carboxyguanidine <=> Urea-1-carboxylate. Carboxyguanidine + H2O <=> Urea-1-carboxylate + Ammonia (R13628, EC 3.5.1.140). Catalysed by carboxyguanidine deiminase: QRN89_33430; carboxyguanidine deiminase: QRN89_33425.

Other genes on the map:
- QRN89_30955: CaiB/BaiF CoA-transferase family protein [K01796; EC 5.1.99.4]
- sfnG (QRN89_35230): (GenBank) dimethyl sulfone monooxygenase SfnG [K17228; EC 1.14.14.35]
- QRN89_10160: MaoC/PaaZ C-terminal domain-containing protein [K28218; EC 4.2.1.-]
- QRN89_15340: acyl-CoA dehydrogenase family protein [K28222; EC 1.3.99.-]
- QRN89_08260: SDR family oxidoreductase [K28225; EC 1.1.-.-]
- QRN89_08270: enoyl-CoA hydratase family protein [K28227; EC 4.1.-.-]
- QRN89_08315: acyl-CoA dehydrogenase family protein [K28230; EC 1.3.99.-]
- QRN89_08320: acyl-CoA dehydrogenase family protein [K28231; EC 1.3.99.-]

Modules complete in this genome:
- Ectoine biosynthesis, aspartate => ectoine (M00033)
- Pentose phosphate pathway (Pentose phosphate cycle) (M00004)
- Pentose phosphate pathway, oxidative phase, glucose-6P => ribulose-5P (M00006)
- Pentose phosphate pathway, non-oxidative phase, fructose-6P => ribose-5P (M00007)
- Assimilatory sulfate reduction, sulfate => H2S (M00176)
- Phosphate acetyltransferase-acetate kinase pathway, acetyl-CoA => acetate (M00579)
- CAM (Crassulacean acid metabolism), dark (M00168)
